Lactobacillus casei UW1 (Tjmoutinho/Lactobacillus): Thiamine metabolism
Organism: Lacticaseibacillus casei UW1
7 reactions and 8 genes.
The model file names no subsystems; reactions are grouped by the subsystem or pathway that their identifiers have in BiGG, VMH, KEGG or MetaCyc, so a group may be only a fragment of its pathway.

1. ATP:thiamine diphosphotransferase, EC 2.7.6.2
   ATP + Thiamin <-> AMP + TPP + H+  (cytosol)
   Genes: 1051660_._3_._peg_._1652

2. ATP:thiamin-phosphate phosphotransferase, EC 2.7.4.16
   ATP + H+ + Thiamine phosphate <-> ADP + TPP  (cytosol)
   Genes: 1051660_._3_._peg_._1100

3. Thiamin hydrolase, EC 3.5.99.2
   H2O + Thiamin -> H+ + Toxopyrimidine + 4-Methyl-5--2-hydroxyethyl-thiazole  (cytosol)
   Genes: 1051660_._3_._peg_._291 or 1051660_._3_._peg_._2860

4. ATP:4-amino-5-hydroxymethyl-2-methylpyrimidine 5-phosphotransferase, EC 2.7.1.49
   ATP + Toxopyrimidine <-> ADP + H+ + 4-Amino-5-phosphomethyl-2-methylpyrimidine  (cytosol)
   Genes: 1051660_._3_._peg_._295 or 1051660_._3_._peg_._649

5. ATP:4-amino-2-methyl-5-phosphomethylpyrimidine phosphotransferase, EC 2.7.4.7
   ATP + H+ + 4-Amino-5-phosphomethyl-2-methylpyrimidine <-> ADP + 4-Amino-2-methyl-5-diphosphomethylpyrimidine  (cytosol)
   Genes: 1051660_._3_._peg_._295 or 1051660_._3_._peg_._649

6. 2-methyl-4-amino-5-hydroxymethylpyrimidine-diphosphate:4-methyl-5-(2-phosphoethyl)-thiazole 2-methyl-4-aminopyridine-5-methenyltransferase, EC 2.5.1.3
   4-Methyl-5--2-phosphoethyl-thiazole + 4-Amino-2-methyl-5-diphosphomethylpyrimidine <-> PPi + Thiamine phosphate  (cytosol)
   Genes: 1051660_._3_._peg_._294

7. ATP:4-methyl-5-(2-hydroxyethyl)-thiazole 2-phosphotransferase, EC 2.7.1.50
   ATP + 4-Methyl-5--2-hydroxyethyl-thiazole <-> ADP + H+ + 4-Methyl-5--2-phosphoethyl-thiazole  (cytosol)
   Genes: 1051660_._3_._peg_._293

Genes: 1051660_._3_._peg_._294, 1051660_._3_._peg_._295, 1051660_._3_._peg_._649, 1051660_._3_._peg_._1652, 1051660_._3_._peg_._291, 1051660_._3_._peg_._2860, 1051660_._3_._peg_._293, 1051660_._3_._peg_._1100